One subsystem of iJO1366 (MEWorkbench/mewcore), a genome-scale metabolic model of Escherichia coli str. K-12 substr. MG1655: 246 reactions and 24 genes (part 1 of 2).

reaction | equation | compartment | EC | gene rule | PMID
Phospholipase A1 (phosphatidylethanolamine, n-C16:1) (periplasm) | phosphatidylethanolamine (dihexadec-9enoyl, n-C16:1) + H2O => Hexadecenoate (n-C16:1) + H+ + 2-Acyl-sn-glycero-3-phosphoethanolamine (n-C16:1) | periplasm | 3.1.1.32 | pldA | -
Phospholipase A1 (phosphatidylethanolamine, n-C14:1) (periplasm) | phosphatidylethanolamine (ditetradec-7-enoyl, n-C14:1) + H2O => 2-Acyl-sn-glycero-3-phosphoethanolamine (n-C14:1) + tetradecenoate (n-C14:1) + H+ | periplasm | 3.1.1.32 | pldA | -
Phospholipase A2 (phosphatidylethanolamine, n-C16:0) (periplasm) | phosphatidylethanolamine (dihexadecanoyl, n-C16:0) + H2O => 1-Acyl-sn-glycero-3-phosphoethanolamine (n-C16:0) + H+ + Hexadecanoate (n-C16:0) | periplasm | 3.1.1.4 | pldA | -
Lysophospholipase L1 (2-acylglycerophosphoethanolamine, n-C16:0) (periplasm) | 1-Acyl-sn-glycero-3-phosphoethanolamine (n-C16:0) + H2O => sn-Glycero-3-phosphoethanolamine + H+ + Hexadecanoate (n-C16:0) | periplasm | 3.1.1.5 | tesA | -
Glycerophosphodiester phosphodiesterase (Glycerophosphoethanolamine) | sn-Glycero-3-phosphoethanolamine + H2O => Ethanolamine + H+ + Glycerol 3-phosphate | periplasm | 3.1.4.46 | glpQ | -
Glycerophosphodiester phosphodiesterase (Glycerophosphocholine) | sn-Glycero-3-phosphocholine + H2O => H+ + Glycerol 3-phosphate + Choline | cytoplasm | 3.1.4.46 | ugpQ | -
Phosphatidylglycerol synthase (n-C16:1) | Glycerol 3-phosphate + CDP-1,2-dihexadec-9-enoylglycerol => CMP + H+ + Phosphatidylglycerophosphate (dihexadec-9-enoyl, n-C16:1) | cytoplasm | 2.7.8.5 | pgsA | -
phosphatidylglycerol phosphate phosphatase (n-C16:1) | Phosphatidylglycerophosphate (dihexadec-9-enoyl, n-C16:1) + H2O => Phosphatidylglycerol (dihexadec-9-enoyl, n-C16:1) + Phosphate | cytoplasm | 3.1.3.27 | pgpB or pgpA | -
Lysophospholipase L2 (acyltransferase, 2-acyl-glycerophosphoethanolamine, n-C16:1) | Phosphatidylglycerol (dihexadec-9-enoyl, n-C16:1) + 2-Acyl-sn-glycero-3-phosphoethanolamine (n-C16:1) => acyl phosphatidylglycerol (n-C16:1) + sn-Glycero-3-phosphoethanolamine | cytoplasm | - | pldB | -
Glycerophosphodiester phosphodiesterase (Glycerophosphoethanolamine) | sn-Glycero-3-phosphoethanolamine + H2O => H+ + Glycerol 3-phosphate + Ethanolamine | cytoplasm | 3.1.4.46 | ugpQ | -
Phosphatidylglycerol synthase (n-C16:0) | Glycerol 3-phosphate + CDP-1,2-dihexadecanoylglycerol => CMP + H+ + Phosphatidylglycerophosphate (dihexadecanoyl, n-C16:0) | cytoplasm | 2.7.8.5 | pgsA | -
phosphatidylglycerol phosphate phosphatase (n-C16:0) | Phosphatidylglycerophosphate (dihexadecanoyl, n-C16:0) + H2O => Phosphate + Phosphatidylglycerol (dihexadecanoyl, n-C16:0) | cytoplasm | 3.1.3.27 | pgpA or pgpB | -
Lysophospholipase L2 (acyltransferase, 2-acyl-glycerophosphoethanolamine, n-C16:0) | 2-Acyl-sn-glycero-3-phosphoethanolamine (n-C16:0) + Phosphatidylglycerol (dihexadecanoyl, n-C16:0) => sn-Glycero-3-phosphoethanolamine + acyl phosphatidylglycerol (n-C16:0) | cytoplasm | - | pldB | -
Lysophospholipase L2 (acyltransferase, 2-acyl-glycerophosphoglycerol, n-C16:0) | Phosphatidylglycerol (dihexadecanoyl, n-C16:0) + 2-Acyl-sn-glycero-3-phosphoglycerol (n-C16:0) => Glycerophosphoglycerol + acyl phosphatidylglycerol (n-C16:0) | cytoplasm | - | pldB | -
Glycerophosphodiester phosphodiesterase (Glycerophosphoglycerol) | H2O + Glycerophosphoglycerol => H+ + Glycerol 3-phosphate + Glycerol | cytoplasm | 3.1.4.46 | ugpQ | -
Phosphatidylglycerol synthase (n-C18:1) | Glycerol 3-phosphate + CDP-1,2-dioctadec-11-enoylglycerol => CMP + H+ + Phosphatidylglycerophosphate (dioctadec-11-enoyl, n-C18:1) | cytoplasm | 2.7.8.5 | pgsA | -
phosphatidylglycerol phosphate phosphatase (n-C18:1) | Phosphatidylglycerophosphate (dioctadec-11-enoyl, n-C18:1) + H2O => Phosphate + Phosphatidylglycerol (dioctadec-11-enoyl, n-C18:1) | cytoplasm | 3.1.3.27 | pgpB or pgpA | -
Lysophospholipase L2 (acyltransferase, 2-acyl-glycerophosphoethanolamine, n-C18:1) | 2-Acyl-sn-glycero-3-phosphoethanolamine (n-C18:1) + Phosphatidylglycerol (dioctadec-11-enoyl, n-C18:1) => acyl phosphatidylglycerol (n-C18:1) + sn-Glycero-3-phosphoethanolamine | cytoplasm | - | pldB | -
Lysophospholipase L2 (acyltransferase, 2-acyl-glycerophosphoglycerol, n-C18:1) | Phosphatidylglycerol (dioctadec-11-enoyl, n-C18:1) + 2-Acyl-sn-glycero-3-phosphoglycerol (n-C18:1) => acyl phosphatidylglycerol (n-C18:1) + Glycerophosphoglycerol | cytoplasm | - | pldB | -
cyclopropane fatty acid synthase (Phosphatidylglycerol, n-C18:0) | Phosphatidylglycerol (dioctadec-11-enoyl, n-C18:1) + 2 S-Adenosyl-L-methionine => 2 H+ + 2 S-Adenosyl-L-homocysteine + cyclopropane phosphatidylglycerol (dioctadec-11,12-cyclo-anoyl, n-C18:0 cyclo) | cytoplasm | 2.1.1.79 | cfa | -
Phosphatidylglycerol synthase (n-C18:0) | Glycerol 3-phosphate + CDP-1,2-dioctadecanoylglycerol => CMP + H+ + Phosphatidylglycerophosphate (dioctadecanoyl, n-C18:0) | cytoplasm | 2.7.8.5 | pgsA | -
phosphatidylglycerol phosphate phosphatase (n-C18:0) | H2O + Phosphatidylglycerophosphate (dioctadecanoyl, n-C18:0) => Phosphate + Phosphatidylglycerol (dioctadecanoyl, n-C18:0) | cytoplasm | 3.1.3.27 | pgpA or pgpB | -
Lysophospholipase L2 (acyltransferase, 2-acyl-glycerophosphoethanolamine, n-C18:0) | Phosphatidylglycerol (dioctadecanoyl, n-C18:0) + 2-Acyl-sn-glycero-3-phosphoethanolamine (n-C18:0) => acyl phosphatidylglycerol (n-C18:0) + sn-Glycero-3-phosphoethanolamine | cytoplasm | - | pldB | -
Lysophospholipase L2 (acyltransferase, 2-acyl-glycerophosphoglycerol, n-C18:0) | 2-Acyl-sn-glycero-3-phosphoglycerol (n-C18:0) + Phosphatidylglycerol (dioctadecanoyl, n-C18:0) => acyl phosphatidylglycerol (n-C18:0) + Glycerophosphoglycerol | cytoplasm | - | pldB | -
acyl-phosphate:glycerol-3-phosphate acyltransferase (C14:0) | Glycerol 3-phosphate + Tetradecanoyl-phosphate (n-C14:0) => H+ + Phosphate + 1-tetradecanoyl-sn-glycerol 3-phosphate | cytoplasm | - | plsY | -
1-tetradecanoyl-sn-glycerol 3-phosphate O-acyltransferase (n-C14:0) | 1-tetradecanoyl-sn-glycerol 3-phosphate + Myristoyl-ACP (n-C14:0ACP) => 1,2-ditetradecanoyl-sn-glycerol 3-phosphate + acyl carrier protein | cytoplasm | 2.3.1.51 | plsC | -
Phosphatidate phosphatase (n-C14:0) | 1,2-ditetradecanoyl-sn-glycerol 3-phosphate + H2O => Phosphate + 1,2-Diacyl-sn-glycerol (ditetradecanoyl, n-C14:0) | cytoplasm | 3.1.3.4 | pgpB | -
diacylglycerol kinase (n-C14:0) | ATP + 1,2-Diacyl-sn-glycerol (ditetradecanoyl, n-C14:0) => ADP + H+ + 1,2-ditetradecanoyl-sn-glycerol 3-phosphate | cytoplasm | 2.7.1.107 | dgkA | -
CDP-diacylglycerol synthetase (n-C14:0) | H+ + 1,2-ditetradecanoyl-sn-glycerol 3-phosphate + CTP => Diphosphate + CDP-1,2-ditetradecanoylglycerol | cytoplasm | 2.7.7.41 | cdsA | -
CDP-Diacylglycerol pyrophostatase (n-C14:0) | CDP-1,2-ditetradecanoylglycerol + H2O => CMP + 2 H+ + 1,2-ditetradecanoyl-sn-glycerol 3-phosphate | cytoplasm | 3.6.1.26 | cdh | -
Phosphatidylglycerol synthase (n-C14:0) | Glycerol 3-phosphate + CDP-1,2-ditetradecanoylglycerol => CMP + H+ + Phosphatidylglycerophosphate (ditetradecanoyl, n-C14:0) | cytoplasm | 2.7.8.5 | pgsA | -
phosphatidylglycerol phosphate phosphatase (n-C14:0) | Phosphatidylglycerophosphate (ditetradecanoyl, n-C14:0) + H2O => Phosphatidylglycerol (ditetradecanoyl, n-C14:0) + Phosphate | cytoplasm | 3.1.3.27 | pgpB or pgpA | -
Lysophospholipase L2 (acyltransferase, 2-acyl-glycerophosphoethanolamine, n-C14:0) | Phosphatidylglycerol (ditetradecanoyl, n-C14:0) + 2-Acyl-sn-glycero-3-phosphoethanolamine (n-C14:0) => sn-Glycero-3-phosphoethanolamine + acyl phosphatidylglycerol (n-C14:0) | cytoplasm | - | pldB | -
Lysophospholipase L2 (acyltransferase, 2-acyl-glycerophosphoglycerol, n-C14:0) | 2-Acyl-sn-glycero-3-phosphoglycerol (n-C14:0) + Phosphatidylglycerol (ditetradecanoyl, n-C14:0) => acyl phosphatidylglycerol (n-C14:0) + Glycerophosphoglycerol | cytoplasm | - | pldB | -
Phosphatidylserine syntase (n-C14:0) | CDP-1,2-ditetradecanoylglycerol + L-Serine => CMP + H+ + phosphatidylserine (ditetradecanoyl, n-C14:0) | cytoplasm | 2.7.8.8 | pssA | -
Phosphatidylserine decarboxylase (n-C14:0) | H+ + phosphatidylserine (ditetradecanoyl, n-C14:0) => CO2 + phosphatidylethanolamine (ditetradecanoyl, n-C14:0) | cytoplasm | 4.1.1.65 | psd | -
acyl-phosphate:glycerol-3-phosphate acyltransferase (C14:1) | Glycerol 3-phosphate + Tetradecanoyl-phosphate (n-C14:1) => H+ + 1-tetradec-7-enoyl-sn-glycerol 3-phosphate + Phosphate | cytoplasm | - | plsY | -
1-tetradec-7-enoyl-sn-glycerol 3-phosphate O-acyltransferase (n-C14:1) | 1-tetradec-7-enoyl-sn-glycerol 3-phosphate + cis-tetradec-7-enoyl-[acyl-carrier protein] (n-C14:1) => 1,2-ditetradec-7-enoyl-sn-glycerol 3-phosphate + acyl carrier protein | cytoplasm | 2.3.1.51 | plsC | -
Phosphatidate phosphatase (n-C14:1) | H2O + 1,2-ditetradec-7-enoyl-sn-glycerol 3-phosphate => 1,2-Diacyl-sn-glycerol (ditetradec-7-enoyl, n-C14:1) + Phosphate | cytoplasm | 3.1.3.4 | pgpB | -
diacylglycerol kinase (n-C14:1) | ATP + 1,2-Diacyl-sn-glycerol (ditetradec-7-enoyl, n-C14:1) => ADP + H+ + 1,2-ditetradec-7-enoyl-sn-glycerol 3-phosphate | cytoplasm | 2.7.1.107 | dgkA | -
CDP-diacylglycerol synthetase (n-C14:1) | H+ + CTP + 1,2-ditetradec-7-enoyl-sn-glycerol 3-phosphate => Diphosphate + CDP-1,2-ditetradec-7-enoylglycerol | cytoplasm | 2.7.7.41 | cdsA | -
CDP-Diacylglycerol pyrophostatase (n-C14:1) | CDP-1,2-ditetradec-7-enoylglycerol + H2O => CMP + 2 H+ + 1,2-ditetradec-7-enoyl-sn-glycerol 3-phosphate | cytoplasm | 3.6.1.26 | cdh | -
Phosphatidylglycerol synthase (n-C14:1) | Glycerol 3-phosphate + CDP-1,2-ditetradec-7-enoylglycerol => CMP + H+ + Phosphatidylglycerophosphate (ditetradec-7-enoyl, n-C14:1) | cytoplasm | 2.7.8.5 | pgsA | -
phosphatidylglycerol phosphate phosphatase (n-C14:1) | Phosphatidylglycerophosphate (ditetradec-7-enoyl, n-C14:1) + H2O => Phosphatidylglycerol (ditetradec-7-enoyl, n-C14:1) + Phosphate | cytoplasm | 3.1.3.27 | pgpB or pgpA | -
Lysophospholipase L2 (acyltransferase, 2-acyl-glycerophosphoethanolamine, n-C14:1) | Phosphatidylglycerol (ditetradec-7-enoyl, n-C14:1) + 2-Acyl-sn-glycero-3-phosphoethanolamine (n-C14:1) => sn-Glycero-3-phosphoethanolamine + acyl phosphatidylglycerol (n-C14:1) | cytoplasm | - | pldB | -
Lysophospholipase L2 (acyltransferase, 2-acyl-glycerophosphoglycerol, n-C14:1) | Phosphatidylglycerol (ditetradec-7-enoyl, n-C14:1) + 2-Acyl-sn-glycero-3-phosphoglycerol (n-C14:1) => Glycerophosphoglycerol + acyl phosphatidylglycerol (n-C14:1) | cytoplasm | - | pldB | -
Phosphatidylserine syntase (n-C14:1) | CDP-1,2-ditetradec-7-enoylglycerol + L-Serine => CMP + H+ + phosphatidylserine (ditetradec-7-enoyl, n-C14:1) | cytoplasm | 2.7.8.8 | pssA | -
Phosphatidylserine decarboxylase (n-C14:1) | H+ + phosphatidylserine (ditetradec-7-enoyl, n-C14:1) => CO2 + phosphatidylethanolamine (ditetradec-7-enoyl, n-C14:1) | cytoplasm | 4.1.1.65 | psd | -
acyl-phosphate:glycerol-3-phosphate acyltransferase (C16:0) | Glycerol 3-phosphate + Hexadecanoyl-phosphate (n-C16:0) => H+ + 1-hexadecanoyl-sn-glycerol 3-phosphate + Phosphate | cytoplasm | - | plsY | -
1-hexadecanoyl-sn-glycerol 3-phosphate O-acyltransferase (n-C16:0) | 1-hexadecanoyl-sn-glycerol 3-phosphate + Palmitoyl-ACP (n-C16:0ACP) => 1,2-dihexadecanoyl-sn-glycerol 3-phosphate + acyl carrier protein | cytoplasm | 2.3.1.51 | plsC | -
Phosphatidate phosphatase (n-C16:0) | H2O + 1,2-dihexadecanoyl-sn-glycerol 3-phosphate => Phosphate + 1,2-Diacyl-sn-glycerol (dihexadecanoyl, n-C16:0) | cytoplasm | 3.1.3.4 | pgpB | -
diacylglycerol kinase (n-C16:0) | ATP + 1,2-Diacyl-sn-glycerol (dihexadecanoyl, n-C16:0) => ADP + H+ + 1,2-dihexadecanoyl-sn-glycerol 3-phosphate | cytoplasm | 2.7.1.107 | dgkA | -
CDP-diacylglycerol synthetase (n-C16:0) | H+ + 1,2-dihexadecanoyl-sn-glycerol 3-phosphate + CTP => Diphosphate + CDP-1,2-dihexadecanoylglycerol | cytoplasm | 2.7.7.41 | cdsA | -
CDP-Diacylglycerol pyrophostatase (n-C16:0) | CDP-1,2-dihexadecanoylglycerol + H2O => CMP + 2 H+ + 1,2-dihexadecanoyl-sn-glycerol 3-phosphate | cytoplasm | 3.6.1.26 | cdh | -
Phosphatidylserine syntase (n-C16:0) | L-Serine + CDP-1,2-dihexadecanoylglycerol => CMP + H+ + phosphatidylserine (dihexadecanoyl, n-C16:0) | cytoplasm | 2.7.8.8 | pssA | -
Phosphatidylserine decarboxylase (n-C16:0) | H+ + phosphatidylserine (dihexadecanoyl, n-C16:0) => CO2 + phosphatidylethanolamine (dihexadecanoyl, n-C16:0) | cytoplasm | 4.1.1.65 | psd | -
acyl-phosphate:glycerol-3-phosphate acyltransferase (C16:1) | Glycerol 3-phosphate + Hexadecanoyl-phosphate (n-C16:1) => H+ + Phosphate + 1-hexadec-9-enoyl-sn-glycerol 3-phosphate | cytoplasm | - | plsY | -
1-hexadec-7-enoyl-sn-glycerol 3-phosphate O-acyltransferase (n-C16:1) | cis-hexadec-9-enoyl-[acyl-carrier protein] (n-C16:1) + 1-hexadec-9-enoyl-sn-glycerol 3-phosphate => 1,2-dihexadec-9-enoyl-sn-glycerol 3-phosphate + acyl carrier protein | cytoplasm | 2.3.1.51 | plsC | -
Phosphatidate phosphatase (n-C16:1) | 1,2-dihexadec-9-enoyl-sn-glycerol 3-phosphate + H2O => Phosphate + 1,2-Diacyl-sn-glycerol (dihexadec-9-enoyl, n-C16:1) | cytoplasm | 3.1.3.4 | pgpB | -
diacylglycerol kinase (n-C16:1) | ATP + 1,2-Diacyl-sn-glycerol (dihexadec-9-enoyl, n-C16:1) => ADP + H+ + 1,2-dihexadec-9-enoyl-sn-glycerol 3-phosphate | cytoplasm | 2.7.1.107 | dgkA | -
CDP-diacylglycerol synthetase (n-C16:1) | H+ + 1,2-dihexadec-9-enoyl-sn-glycerol 3-phosphate + CTP => Diphosphate + CDP-1,2-dihexadec-9-enoylglycerol | cytoplasm | 2.7.7.41 | cdsA | -
CDP-Diacylglycerol pyrophostatase (n-C16:1) | CDP-1,2-dihexadec-9-enoylglycerol + H2O => CMP + 2 H+ + 1,2-dihexadec-9-enoyl-sn-glycerol 3-phosphate | cytoplasm | 3.6.1.26 | cdh | -
Phosphatidylserine syntase (n-C16:1) | CDP-1,2-dihexadec-9-enoylglycerol + L-Serine => CMP + H+ + phosphatidylserine (dihexadec-9-enoyl, n-C16:1) | cytoplasm | 2.7.8.8 | pssA | -
Phosphatidylserine decarboxylase (n-C16:1) | H+ + phosphatidylserine (dihexadec-9-enoyl, n-C16:1) => CO2 + phosphatidylethanolamine (dihexadec-9enoyl, n-C16:1) | cytoplasm | 4.1.1.65 | psd | -
cyclopropane fatty acid synthase (Phosphatidylethanolamine, n-C16:0) | phosphatidylethanolamine (dihexadec-9enoyl, n-C16:1) + 2 S-Adenosyl-L-methionine => 2 H+ + 2 S-Adenosyl-L-homocysteine + cyclopropane phosphatidylethanolamine (dihexadec-9,10-cyclo-anoyl, n-C16:0 cyclo) | cytoplasm | 2.1.1.79 | cfa | -
Phosphatidylglycerol synthase (n-C12:0) | Glycerol 3-phosphate + CDP-1,2-didodecanoylglycerol => CMP + H+ + Phosphatidylglycerophosphate (didodecanoyl, n-C12:0) | cytoplasm | 2.7.8.5 | pgsA | -
phosphatidylglycerol phosphate phosphatase (n-C14:0) | H2O + Phosphatidylglycerophosphate (didodecanoyl, n-C12:0) => Phosphatidylglycerol (didodecanoyl, n-C12:0) + Phosphate | cytoplasm | 3.1.3.27 | pgpB or pgpA | -
Lysophospholipase L2 (acyltransferase, 2-acyl-glycerophosphoethanolamine, n-C12:0) | Phosphatidylglycerol (didodecanoyl, n-C12:0) + 2-Acyl-sn-glycero-3-phosphoethanolamine (n-C12:0) => acyl phosphatidylglycerol (n-C12:0) + sn-Glycero-3-phosphoethanolamine | cytoplasm | - | pldB | -
Lysophospholipase L2 (acyltransferase, 2-acyl-glycerophosphoglycerol, n-C12:0) | Phosphatidylglycerol (didodecanoyl, n-C12:0) + 2-Acyl-sn-glycero-3-phosphoglycerol (n-C12:0) => acyl phosphatidylglycerol (n-C12:0) + Glycerophosphoglycerol | cytoplasm | - | pldB | -
acyl-phosphate:glycerol-3-phosphate acyltransferase (C18:0) | Glycerol 3-phosphate + Octadecanoyl-phosphate (n-C18:0) => H+ + Phosphate + 1-octadecanoyl-sn-glycerol 3-phosphate | cytoplasm | - | plsY | -
1-octadecanoyl-sn-glycerol 3-phosphate O-acyltransferase (n-C18:0) | Octadecanoyl-ACP (n-C18:0ACP) + 1-octadecanoyl-sn-glycerol 3-phosphate => 1,2-dioctadecanoyl-sn-glycerol 3-phosphate + acyl carrier protein | cytoplasm | 2.3.1.51 | plsC | -
Phosphatidate phosphatase (n-C18:0) | 1,2-dioctadecanoyl-sn-glycerol 3-phosphate + H2O => Phosphate + 1,2-Diacyl-sn-glycerol (dioctadecanoyl, n-C18:0) | cytoplasm | 3.1.3.4 | pgpB | -
diacylglycerol kinase (n-C18:0) | ATP + 1,2-Diacyl-sn-glycerol (dioctadecanoyl, n-C18:0) => ADP + H+ + 1,2-dioctadecanoyl-sn-glycerol 3-phosphate | cytoplasm | 2.7.1.107 | dgkA | -
CDP-diacylglycerol synthetase (n-C18:0) | H+ + 1,2-dioctadecanoyl-sn-glycerol 3-phosphate + CTP => Diphosphate + CDP-1,2-dioctadecanoylglycerol | cytoplasm | 2.7.7.41 | cdsA | -
CDP-Diacylglycerol pyrophostatase (n-C18:0) | CDP-1,2-dioctadecanoylglycerol + H2O => CMP + 2 H+ + 1,2-dioctadecanoyl-sn-glycerol 3-phosphate | cytoplasm | 3.6.1.26 | cdh | -
Phosphatidylserine syntase (n-C18:0) | L-Serine + CDP-1,2-dioctadecanoylglycerol => CMP + H+ + phosphatidylserine (dioctadecanoyl, n-C18:0) | cytoplasm | 2.7.8.8 | pssA | -
Phosphatidylserine decarboxylase (n-C18:0) | H+ + phosphatidylserine (dioctadecanoyl, n-C18:0) => CO2 + phosphatidylethanolamine (dioctadecanoyl, n-C18:0) | cytoplasm | 4.1.1.65 | psd | -
acyl-phosphate:glycerol-3-phosphate acyltransferase (C18:1) | Glycerol 3-phosphate + Octadecanoyl-phosphate (n-C18:1) => H+ + Phosphate + 1-octadec-11-enoyl-sn-glycerol 3-phosphate | cytoplasm | - | plsY | -
1-octadec-7-enoyl-sn-glycerol 3-phosphate O-acyltransferase (n-C18:1) | cis-octadec-11-enoyl-[acyl-carrier protein] (n-C18:1) + 1-octadec-11-enoyl-sn-glycerol 3-phosphate => 1,2-dioctadec-11-enoyl-sn-glycerol 3-phosphate + acyl carrier protein | cytoplasm | 2.3.1.51 | plsC | -
Phosphatidate phosphatase (n-C18:1) | 1,2-dioctadec-11-enoyl-sn-glycerol 3-phosphate + H2O => 1,2-Diacyl-sn-glycerol (dioctadec-11-enoyl, n-C18:1) + Phosphate | cytoplasm | 3.1.3.4 | pgpB | -
diacylglycerol kinase (n-C18:1) | 1,2-Diacyl-sn-glycerol (dioctadec-11-enoyl, n-C18:1) + ATP => ADP + H+ + 1,2-dioctadec-11-enoyl-sn-glycerol 3-phosphate | cytoplasm | 2.7.1.107 | dgkA | -
CDP-diacylglycerol synthetase (n-C18:1) | H+ + 1,2-dioctadec-11-enoyl-sn-glycerol 3-phosphate + CTP => Diphosphate + CDP-1,2-dioctadec-11-enoylglycerol | cytoplasm | 2.7.7.41 | cdsA | -
CDP-Diacylglycerol pyrophostatase (n-C18:1) | CDP-1,2-dioctadec-11-enoylglycerol + H2O => CMP + 2 H+ + 1,2-dioctadec-11-enoyl-sn-glycerol 3-phosphate | cytoplasm | 3.6.1.26 | cdh | -
Phosphatidylserine syntase (n-C18:1) | CDP-1,2-dioctadec-11-enoylglycerol + L-Serine => phosphatidylserine (dioctadec-11-enoyl, n-C18:1) + CMP + H+ | cytoplasm | 2.7.8.8 | pssA | -
Phosphatidylserine decarboxylase (n-C18:1) | phosphatidylserine (dioctadec-11-enoyl, n-C18:1) + H+ => CO2 + phosphatidylethanolamine (dioctadec-11-enoyl, n-C18:1) | cytoplasm | 4.1.1.65 | psd | -
cyclopropane fatty acid synthase (Phosphatidylethanolamine, n-C18:0) | phosphatidylethanolamine (dioctadec-11-enoyl, n-C18:1) + 2 S-Adenosyl-L-methionine => 2 H+ + 2 S-Adenosyl-L-homocysteine + cyclopropane phosphatidylethanolamine (dioctadec-11,12-cyclo-anoyl, n-C18:0 cyclo) | cytoplasm | 2.1.1.79 | cfa | -
acyl-phosphate:glycerol-3-phosphate acyltransferase (C12:0) | Glycerol 3-phosphate + Dodecanoly-phosphate (n-C12:0) => H+ + 1-dodecanoyl-sn-glycerol 3-phosphate + Phosphate | cytoplasm | - | plsY | -
1-tetradecanoyl-sn-glycerol 3-phosphate O-acyltransferase (n-C12:0) | 1-dodecanoyl-sn-glycerol 3-phosphate + Dodecanoyl-ACP (n-C12:0ACP) => 1,2-didodecanoyl-sn-glycerol 3-phosphate + acyl carrier protein | cytoplasm | 2.3.1.51 | plsC | -
Phosphatidate phosphatase (n-C12:0) | H2O + 1,2-didodecanoyl-sn-glycerol 3-phosphate => Phosphate + 1,2-Diacyl-sn-glycerol (didodecanoyl, n-C12:0) | cytoplasm | 3.1.3.4 | pgpB | -
diacylglycerol kinase (n-C12:0) | ATP + 1,2-Diacyl-sn-glycerol (didodecanoyl, n-C12:0) => ADP + H+ + 1,2-didodecanoyl-sn-glycerol 3-phosphate | cytoplasm | 2.7.1.107 | dgkA | -
CDP-diacylglycerol synthetase (n-C12:0) | H+ + CTP + 1,2-didodecanoyl-sn-glycerol 3-phosphate => Diphosphate + CDP-1,2-didodecanoylglycerol | cytoplasm | 2.7.7.41 | cdsA | -
CDP-Diacylglycerol pyrophostatase (n-C12:0) | CDP-1,2-didodecanoylglycerol + H2O => CMP + 2 H+ + 1,2-didodecanoyl-sn-glycerol 3-phosphate | cytoplasm | 3.6.1.26 | cdh | -
Phosphatidylserine syntase (n-C12:0) | CDP-1,2-didodecanoylglycerol + L-Serine => CMP + H+ + phosphatidylserine (didodecanoyl, n-C12:0) | cytoplasm | 2.7.8.8 | pssA | -
Phosphatidylserine decarboxylase (n-C12:0) | H+ + phosphatidylserine (didodecanoyl, n-C12:0) => CO2 + phosphatidylethanolamine (didodecanoyl, n-C12:0) | cytoplasm | 4.1.1.65 | psd | -
glycerol-3-phosphate acyltransferase (C12:0) | Glycerol 3-phosphate + Dodecanoyl-ACP (n-C12:0ACP) => 1-dodecanoyl-sn-glycerol 3-phosphate + acyl carrier protein | cytoplasm | 2.3.1.15 | acpP and plsB | -
glycerol-3-phosphate acyltransferase (C18:0) | Glycerol 3-phosphate + Octadecanoyl-ACP (n-C18:0ACP) => 1-octadecanoyl-sn-glycerol 3-phosphate + acyl carrier protein | cytoplasm | 2.3.1.15 | acpP and plsB | -
glycerol-3-phosphate acyltransferase (C18:1) | Glycerol 3-phosphate + cis-octadec-11-enoyl-[acyl-carrier protein] (n-C18:1) => 1-octadec-11-enoyl-sn-glycerol 3-phosphate + acyl carrier protein | cytoplasm | 2.3.1.15 | acpP and plsB | -
glycerol-3-phosphate acyltransferase (C16:1) | Glycerol 3-phosphate + cis-hexadec-9-enoyl-[acyl-carrier protein] (n-C16:1) => 1-hexadec-9-enoyl-sn-glycerol 3-phosphate + acyl carrier protein | cytoplasm | 2.3.1.15 | acpP and plsB | -
glycerol-3-phosphate acyltransferase (C16:0) | Glycerol 3-phosphate + Palmitoyl-ACP (n-C16:0ACP) => 1-hexadecanoyl-sn-glycerol 3-phosphate + acyl carrier protein | cytoplasm | 2.3.1.15 | acpP and plsB | -
glycerol-3-phosphate acyltransferase (C14:0) | Glycerol 3-phosphate + Myristoyl-ACP (n-C14:0ACP) => 1-tetradecanoyl-sn-glycerol 3-phosphate + acyl carrier protein | cytoplasm | 2.3.1.15 | acpP and plsB | -
glycerol-3-phosphate acyltransferase (C14:1) | Glycerol 3-phosphate + cis-tetradec-7-enoyl-[acyl-carrier protein] (n-C14:1) => 1-tetradec-7-enoyl-sn-glycerol 3-phosphate + acyl carrier protein | cytoplasm | 2.3.1.15 | acpP and plsB | -
cyclopropane fatty acid synthase (Phosphatidylglycerol, n-C16:0) | Phosphatidylglycerol (dihexadec-9-enoyl, n-C16:1) + 2 S-Adenosyl-L-methionine => 2 H+ + 2 S-Adenosyl-L-homocysteine + cyclopropane phosphatidylglycerol (dihexadec-9,10-cyclo-anoyl, n-C16:0 cyclo) | cytoplasm | 2.1.1.79 | cfa | -
Lysophospholipase L2 (acyltransferase, 2-acyl-glycerophosphoglycerol, n-C16:1) | Phosphatidylglycerol (dihexadec-9-enoyl, n-C16:1) + 2-Acyl-sn-glycero-3-phosphoglycerol (n-C16:1) => acyl phosphatidylglycerol (n-C16:1) + Glycerophosphoglycerol | cytoplasm | - | pldB | -
Glycerophosphodiester phosphodiesterase (Glycerophosphoinositol) | sn-Glycero-3-phospho-1-inositol + H2O => H+ + Glycerol 3-phosphate + myo-Inositol | cytoplasm | 3.1.4.46 | ugpQ | -
Glycerophosphodiester phosphodiesterase (Glycerophosphoserine) | Glycerophosphoserine + H2O => H+ + Glycerol 3-phosphate + L-Serine | cytoplasm | 3.1.4.46 | ugpQ | -
phosphatidylglycerol phosphate phosphatase (periplasm, n-C16:0) | Phosphatidylglycerophosphate (dihexadecanoyl, n-C16:0) + H2O => Phosphate + Phosphatidylglycerol (dihexadecanoyl, n-C16:0) | periplasm | 3.1.3.27 | pgpA or pgpB | -
Phospholipase A2 (phosphatidylglycerol, n-C16:0) (periplasm) | Phosphatidylglycerol (dihexadecanoyl, n-C16:0) + H2O => 1-Acyl-sn-glycero-3-phosphoglycerol (n-C16:0) + H+ + Hexadecanoate (n-C16:0) | periplasm | 3.1.1.4 | pldA | -
Lysophospholipase L1 (2-acylglycerophosphoglycerol, n-C16:0) (periplasm) | 1-Acyl-sn-glycero-3-phosphoglycerol (n-C16:0) + H2O => H+ + Glycerophosphoglycerol + Hexadecanoate (n-C16:0) | periplasm | 3.1.1.5 | tesA | -
Glycerophosphodiester phosphodiesterase (Glycerophosphoglycerol) | H2O + Glycerophosphoglycerol => Glycerol + H+ + Glycerol 3-phosphate | periplasm | 3.1.4.46 | glpQ | -
cardiolipin synthase (periplasmic, n-C12:0) | 2 Phosphatidylglycerol (didodecanoyl, n-C12:0) <=> cardiolipin (tetradodecanoyl, n-C12:0) + Glycerol | periplasm | - | clsB or clsA | -
cardiolipin hydrolase (periplasm, n-C12:0) | cardiolipin (tetradodecanoyl, n-C12:0) + H2O => 1,2-didodecanoyl-sn-glycerol 3-phosphate + H+ + Phosphatidylglycerol (didodecanoyl, n-C12:0) | periplasm | - | - | -
Phosphatidate phosphatase (periplasmic, n-C12:0) | 1,2-didodecanoyl-sn-glycerol 3-phosphate + H2O => Phosphate + 1,2-Diacyl-sn-glycerol (didodecanoyl, n-C12:0) | periplasm | 3.1.3.4 | pgpB | -
Phospholipase A2 (phosphatidate, n-C12:0) (periplasm) | 1,2-didodecanoyl-sn-glycerol 3-phosphate + H2O => 1-dodecanoyl-sn-glycerol 3-phosphate + Dodecanoate (n-C12:0) + H+ | periplasm | 3.1.1.4 | pldA | -
Lysophospholipase L1 (2-acylglycerophosphotidate, n-C12:0) (periplasm) | 1-dodecanoyl-sn-glycerol 3-phosphate + H2O => Dodecanoate (n-C12:0) + H+ + Glycerol 3-phosphate | periplasm | 3.1.1.5 | tesA | -
Phospholipase A1 (phosphatidate, n-C12:0) (periplasm) | 1,2-didodecanoyl-sn-glycerol 3-phosphate + H2O => Dodecanoate (n-C12:0) + 2-dodecanoyl-sn-glycerol 3-phosphate | periplasm | 3.1.1.32 | pldA | -
Phospholipase A1 (phosphatidylglycerol, n-C12:0) (periplasm) | H2O + Phosphatidylglycerol (didodecanoyl, n-C12:0) => Dodecanoate (n-C12:0) + 2-Acyl-sn-glycero-3-phosphoglycerol (n-C12:0) + H+ | periplasm | 3.1.1.32 | pldA | -
Phospholipase A2 (phosphatidylglycerol, n-C12:0) (periplasm) | H2O + Phosphatidylglycerol (didodecanoyl, n-C12:0) => Dodecanoate (n-C12:0) + 1-Acyl-sn-glycero-3-phosphoglycerol (n-C12:0) + H+ | periplasm | 3.1.1.4 | pldA | -
Lysophospholipase L1 (2-acylglycerophosphoglycerol, n-C12:0) (periplasm) | 1-Acyl-sn-glycero-3-phosphoglycerol (n-C12:0) + H2O => Dodecanoate (n-C12:0) + H+ + Glycerophosphoglycerol | periplasm | 3.1.1.5 | tesA | -
cardiolipin synthase (periplasmic, n-C14:0) | 2 Phosphatidylglycerol (ditetradecanoyl, n-C14:0) <=> cardiolipin (tetratetradecanoyl, n-C14:0) + Glycerol | periplasm | - | clsA or clsB | -
cardiolipin hydrolase (periplasm, n-C14:0) | cardiolipin (tetratetradecanoyl, n-C14:0) + H2O => 1,2-ditetradecanoyl-sn-glycerol 3-phosphate + Phosphatidylglycerol (ditetradecanoyl, n-C14:0) + H+ | periplasm | - | - | -
Phospholipase A2 (phosphatidate, n-C14:0) (periplasm) | 1,2-ditetradecanoyl-sn-glycerol 3-phosphate + H2O => 1-tetradecanoyl-sn-glycerol 3-phosphate + tetradecanoate (n-C14:0) + H+ | periplasm | 3.1.1.4 | pldA | -
Lysophospholipase L1 (2-acylglycerophosphotidate, n-C14:0) (periplasm) | 1-tetradecanoyl-sn-glycerol 3-phosphate + H2O => tetradecanoate (n-C14:0) + H+ + Glycerol 3-phosphate | periplasm | 3.1.1.5 | tesA | -
Phospholipase A1 (phosphatidate, n-C14:0) (periplasm) | 1,2-ditetradecanoyl-sn-glycerol 3-phosphate + H2O => 2-tetradecanoyl-sn-glycerol 3-phosphate + tetradecanoate (n-C14:0) | periplasm | 3.1.1.32 | pldA | -
Phosphatidate phosphatase (periplasmic, n-C14:0) | 1,2-ditetradecanoyl-sn-glycerol 3-phosphate + H2O => 1,2-Diacyl-sn-glycerol (ditetradecanoyl, n-C14:0) + Phosphate | periplasm | 3.1.3.4 | pgpB | -

Subsystem: Glycerophospholipid Metabolism